Lactobacillus rhamnosus E800 (Tjmoutinho/Lactobacillus): Fatty acid elongation
Organism: Lacticaseibacillus rhamnosus
6 reactions and 1 gene.
The model file names no subsystems; reactions are grouped by the subsystem or pathway that their identifiers have in BiGG, VMH, KEGG or MetaCyc, so a group may be only a fragment of its pathway.

reaction | equation | compartment | EC | gene rule | PMID
Hexanoyl-CoA:acetyl-CoA C-acyltransferase | Acetyl-CoA + Hexanoyl-CoA <-> CoA + 3-Oxooctanoyl-CoA | cytosol | 2.3.1.16 | 1457191_._3_._peg_._781 | -
Octanoyl-CoA:acetyl-CoA C-acyltransferase | Acetyl-CoA + Octanoyl-CoA <-> CoA + 3-Oxodecanoyl-CoA | cytosol | 2.3.1.16 | 1457191_._3_._peg_._781 | -
myristoyl-CoA:acetylCoA C-myristoyltransferase | Acetyl-CoA + Myristoyl-CoA <-> CoA + 3-Oxopalmitoyl-CoA | cytosol | 2.3.1.155, 2.3.1.16 | 1457191_._3_._peg_._781 | -
Decanoyl-CoA:acetyl-CoA C-acyltransferase | Acetyl-CoA + Decanoyl-CoA <-> CoA + 3-Oxododecanoyl-CoA | cytosol | 2.3.1.16 | 1457191_._3_._peg_._781 | -
butanoyl-CoA:acetyl-CoA C-butanoyltransferase | Acetyl-CoA + Butyryl-CoA <-> CoA + 3-Oxohexanoyl-CoA | cytosol | 2.3.1.16, 2.3.1.9 | 1457191_._3_._peg_._781 or 1457191_._3_._peg_._781 | -
Lauroyl-CoA:acetyl-CoA C-acyltransferase | Acetyl-CoA + Lauroyl-CoA <-> CoA + 3-Oxotetradecanoyl-CoA | cytosol | 2.3.1.16 | 1457191_._3_._peg_._781 | -